Fructose and mannose metabolism in an organism or community that the file does not name
Subsystem of Prevotella_SEED_model (itsamit/BovineGut), a genome-scale metabolic model of an organism or community that the file does not name. It holds 12 reactions and 17 genes.
The model file names no subsystems; reactions are grouped by the subsystem or pathway that their identifiers have in BiGG, VMH, KEGG or MetaCyc, so a group may be only a fragment of its pathway.

1. ATP:D-fructose-1-phosphate 6-phosphotransferase, EC 2.7.1.56
   ATP + D-fructose-1-phosphate ⇌ ADP + H+ + D-fructose-1,6-bisphosphate  (cytosol_0)
   Genes: fig|6666666.670881.peg.1624 or fig|6666666.670881.peg.431

2. D-Fructose 1-phosphate D-glyceraldehyde-3-phosphate-lyase, EC 4.1.2.13
   D-fructose-1-phosphate ⇌ Glycerone-phosphate + D-Glyceraldehyde  (cytosol_0)
   Genes: fig|6666666.670881.peg.2174

3. L-Rhamnulose-1-phosphate lactaldehyde-lyase, EC 4.1.2.19
   L-Rhamnulose 1-phosphate ⇌ Glycerone-phosphate + L-Lactaldehyde  (cytosol_0)
   Genes: fig|6666666.670881.peg.1540

4. ATP:D-glyceraldehyde 3-phosphotransferase, EC 2.7.1.28
   ATP + D-Glyceraldehyde ⇌ ADP + H+ + Glyceraldehyde3-phosphate  (cytosol_0)
   Genes: fig|6666666.670881.peg.1786

5. GDP-L-fucose:NADP+ 4-oxidoreductase (3,5-epimerizing), EC 1.1.1.271
   NADP + GDP-L-fucose ⇌ NADPH + H+ + GDP-4-dehydro-D-rhamnose  (cytosol_0)
   Genes: fig|6666666.670881.peg.1450

6. D-Glucitol:NAD+ 2-oxidoreductase, EC 1.1.1.124, 1.1.1.138, 1.1.1.14
   NAD + Sorbitol ⇌ NADH + H+ + D-Fructose  (cytosol_0)
   Genes: fig|6666666.670881.peg.2973

7. L fucose aldose ketose isomerase, EC 5.3.1.25, 5.3.1.3
   L-Fucose ⇌ L-Fuculose  (cytosol_0)
   Genes: fig|6666666.670881.peg.2905

8. L-Rhamnose ketol-isomerase, EC 5.3.1.14
   L-Rhamnose ⇌ L-Rhamnulose  (cytosol_0)
   Genes: fig|6666666.670881.peg.1542 or fig|6666666.670881.peg.1542

9. ATP:L-rhamnulose 1-phosphotransferase, EC 2.7.1.5
   ATP + L-Rhamnulose ⇌ ADP + H+ + L-Rhamnulose 1-phosphate  (cytosol_0)
   Genes: fig|6666666.670881.peg.1543

10. D-Mannose 6-phosphate 1,6-phosphomutase, EC 5.4.2.8
   D-mannose-6-phosphate ⇌ D-Mannose1-phosphate  (cytosol_0)
   Genes: fig|6666666.670881.peg.1026 or fig|6666666.670881.peg.304

11. GTP:alpha-D-mannose-1-phosphate guanylyltransferase, EC 2.7.7.13
   GTP + D-Mannose1-phosphate ⇌ PPi + GDP-mannose  (cytosol_0)
   Genes: fig|6666666.670881.peg.2882 or fig|6666666.670881.peg.1865 or fig|6666666.670881.peg.1448 or fig|6666666.670881.peg.440 or fig|6666666.670881.peg.1865 or fig|6666666.670881.peg.1448 or fig|6666666.670881.peg.440 or fig|6666666.670881.peg.2882

12. GDP mannose 4 6 hydro lyase GDP 4 dehydro 6 deoxy D mannose forming, EC 4.2.1.47
   GDP-mannose → H2O + GDP-4-dehydro-D-rhamnose  (cytosol_0)
   Genes: fig|6666666.670881.peg.1449

Genes: fig|6666666.670881.peg.1449, fig|6666666.670881.peg.2882, fig|6666666.670881.peg.1865, fig|6666666.670881.peg.1448, fig|6666666.670881.peg.440, fig|6666666.670881.peg.1786, fig|6666666.670881.peg.1624, fig|6666666.670881.peg.431, fig|6666666.670881.peg.1543, fig|6666666.670881.peg.2174, fig|6666666.670881.peg.1450, fig|6666666.670881.peg.2973, fig|6666666.670881.peg.2905, fig|6666666.670881.peg.1542, fig|6666666.670881.peg.1540, fig|6666666.670881.peg.1026, fig|6666666.670881.peg.304